Phenylobacterium-zucineum (paromita98/RECONSTRUCTION-OF-GENOME-SCALE-METABOLIC-MODEL): pentose phosphate pathway (oxidative branch) I
Organism: Phenylobacterium zucineum
4 reactions and 1 gene.

1. D-glucose-6-phosphate:NADP+ 1-oxidoreductase (rxn00604_c0), EC 1.1.1.49
   NADP + D-glucose-6-phosphate <=> H+ + NADPH + 6-phospho-D-glucono-1-5-lactone  (cytosol)
   Genes: NC_011144_1_3692770_3691358

2. 6-Phospho-D-glucono-1,5-lactone lactonohydrolase (rxn01476_c0), EC 3.1.1.31
   H2O + 6-phospho-D-glucono-1-5-lactone => H+ + 6-Phospho-D-gluconate  (cytosol)

3. beta-D-Glucose-6-phosphate:NADP+ 1-oxoreductase (rxn01975_c0), EC 1.1.1.49
   NADP + beta-D-Glucose 6-phosphate <=> H+ + NADPH + 6-phospho-D-glucono-1-5-lactone  (cytosol)
   Genes: NC_011144_1_3692770_3691358

4. D-glucose-6-phosphate:NADP+ 1-oxidoreductase (rxn15072_c0), EC 1.1.1.49
   NADP + 6-O-phosphonato-alpha-D-glucopyranose <=> H+ + NADPH + 6-phospho-D-glucono-1-5-lactone  (cytosol)
   Genes: NC_011144_1_3692770_3691358